One subsystem of bin24.mdl (vicru93/Community-scale-metabolic-modelling-in-AD), a genome-scale metabolic model of an organism or community that the file does not name: 6 reactions and 8 genes.
The model file names no subsystems; reactions are grouped by the subsystem or pathway that their identifiers have in BiGG, VMH, KEGG or MetaCyc, so a group may be only a fragment of its pathway.

reaction | equation | compartment | EC | gene rule | PMID
murein D,D-endopeptidase (murein4px4p) (periplasm) | H2O + two disacharide linked murein units, tetrapeptide corsslinked tetrapeptide (A2pm->D-ala) (middle of chain) <-> two linked disacharide tetrapeptide murein units (uncrosslinked, middle of chain) | cytosol | - | Veillonellaceae_bacterium.CDS.253_mRNA and Veillonellaceae_bacterium.CDS.253 | -
N-Acetyl-D-glucosamine(anhydrous)N-Acetylmuramyl-tripeptide amidase | H2O + N-Acetyl-D-glucosamine(anhydrous)N-Acetylmuramyl-tripeptide <-> L-alanine-D-glutamate-meso-2,6-diaminoheptanedioate + N-Acetyl-D-glucosamine(anhydrous)N-Acetylmuramic acid | cytosol | - | Veillonellaceae_bacterium.CDS.63_mRNA and Veillonellaceae_bacterium.CDS.998_mRNA and Veillonellaceae_bacterium.CDS.1010_mRNA and Veillonellaceae_bacterium.CDS.998 and Veillonellaceae_bacterium.CDS.1010 and Veillonellaceae_bacterium.CDS.63 | -
anhydrous-N-Acetylmuramyl-tripeptide amidase | H2O + 1,6-anhydrous-N-Acetylmuramyl-tripeptide <-> L-alanine-D-glutamate-meso-2,6-diaminoheptanedioate + 1,6-anhydrous-N-Acetylmuramate | cytosol | - | Veillonellaceae_bacterium.CDS.63_mRNA and Veillonellaceae_bacterium.CDS.998_mRNA and Veillonellaceae_bacterium.CDS.1010_mRNA and Veillonellaceae_bacterium.CDS.998 and Veillonellaceae_bacterium.CDS.1010 and Veillonellaceae_bacterium.CDS.63 | -
anhydrous-N-Acetylmuramyl-tetrapeptide amidase | H2O + 1,6-anhydrous-N-Acetylmuramyl-tetrapeptide <-> L-alanine-D-glutamate-meso-2,6-diaminoheptanedioate-D-alanine + 1,6-anhydrous-N-Acetylmuramate | cytosol | - | Veillonellaceae_bacterium.CDS.63_mRNA and Veillonellaceae_bacterium.CDS.998_mRNA and Veillonellaceae_bacterium.CDS.1010_mRNA and Veillonellaceae_bacterium.CDS.998 and Veillonellaceae_bacterium.CDS.1010 and Veillonellaceae_bacterium.CDS.63 | -
N-Acetyl-D-glucosamine(anhydrous)N-Acetylmuramyl-tetrapeptide amidase | H2O + N-Acetyl-D-glucosamine(anhydrous)N-Acetylmuramyl-tetrapeptide <-> L-alanine-D-glutamate-meso-2,6-diaminoheptanedioate-D-alanine + N-Acetyl-D-glucosamine(anhydrous)N-Acetylmuramic acid | cytosol | - | Veillonellaceae_bacterium.CDS.63_mRNA and Veillonellaceae_bacterium.CDS.998_mRNA and Veillonellaceae_bacterium.CDS.1010_mRNA and Veillonellaceae_bacterium.CDS.998 and Veillonellaceae_bacterium.CDS.1010 and Veillonellaceae_bacterium.CDS.63 | -
murein D,D-endopeptidase (murein4px4px4p) (periplasm) | H2O + three disacharide linked murein units (tetrapeptide crosslinked tetrapeptide (A2pm->D-ala) & tetrapeptide corsslinked tetrapeptide (A2pm->D-ala)) (middle of chain) <-> three disacharide linked murein units (tetrapeptide crosslinked tetrapeptide (A2pm->D-ala), one uncrosslinked tetrapaptide) (middle of chain) | cytosol | - | Veillonellaceae_bacterium.CDS.253_mRNA and Veillonellaceae_bacterium.CDS.253 | -

Subsystem: Murein Recycling